One subsystem of AGORA2 Staphylococcus aureus M1248, a genome-scale metabolic model of Staphylococcus aureus M1248, version 2.01: 5 reactions and 7 genes.

reaction | equation | compartment | EC | gene rule | PMID
Acetoacetyl Coenzyme A:Acetate Coa-Transferase | Acetoacetate + ATP + CoA → Acetoacetyl-CoA + AMP + Diphosphate | cytosol | 6.2.1.16 | unknown gene and (U7C_RS04695 or U7C_RS04965 or U7C_RS06590) | -
2-Oxobutanoate formate lyase | 2-Oxobutanoate + CoA → Formate + Propanoyl-CoA | cytosol | 2.3.1.54 | U7C_RS04925 | -
Phosphate acetyltransferase | phosphate + Propanoyl-CoA → CoA + Propanoyl phosphate | cytosol | 2.3.1.8 | U7C_RS06655 | -
Propionate kinase | ADP + Propanoyl phosphate ⇌ ATP + Propionate | cytosol | 2.7.2.1 | U7C_RS11960 | -
Acetate Coenzyme A Ligase (ADP-Forming) | ATP + CoA + Propionate → ADP + phosphate + Propanoyl-CoA | cytosol | 6.2.1.13 | unknown gene and U7C_RS12065 | -

Subsystem: Propanoate metabolism